One subsystem of Nostoc-punctiforme (paromita98/RECONSTRUCTION-OF-GENOME-SCALE-METABOLIC-MODEL), a genome-scale metabolic model of Nostoc punctiforme: 4 reactions and 1 gene.

- 2-Oxoglutarate + L-Tryptophan <-> L-Glutamate + Indolepyruvate in the cytosol. L-Tryptophan:2-oxoglutarate aminotransferase (EC 2.6.1.1, 2.6.1.57, 2.6.1.27), encoded by NC_010628_1_241149_239992.
- 2-Oxoglutarate + 5-Hydroxy-L-tryptophan <-> L-Glutamate + 5-Hydroxyindolepyruvate in the cytosol. 5-Hydroxy-L-tryptophan:2-oxoglutarate aminotransferase (EC 2.6.1.1, 2.6.1.57, 2.6.1.27), encoded by NC_010628_1_241149_239992.
- Chorismate -> Prephenate in the cytosol. Chorismate pyruvatemutase (EC 5.4.99.5), no gene assigned.
- NAD + Prephenate -> CO2 + NADH + p-hydroxyphenylpyruvate in the cytosol. Prephenate:NAD+ oxidoreductase(decarboxylating) (EC 1.3.1.12), no gene assigned.

Subsystem: L-tyrosine biosynthesis I